One subsystem of Path2Models BMID000000140219, a genome-scale metabolic model of Klebsiella pneumoniae subsp. pneumoniae NTUH-K2044: 3 reactions and 3 genes.
The model assigns no subsystems; reactions are grouped by the KEGG pathway of their KEGG reaction, so a group may be only a fragment of its pathway. Arrows are two-way because the pipeline did not curate directions.

1. R08042, EC 1.-.-.-
   H2O + 2-hydroxylamino-4,6-dinitrotoluene + 2 NAD(+) <=> 2 H(+) + 2 NADH(2-) + 2,4,6-trinitrotoluene  (intracellular)
   Genes: KP1_1487 or KP1_1845 or KP1_3062

2. R08017, EC 1.-.-.-
   2 H(+) + 2 NADH(2-) + 2,4,6-trinitrotoluene <=> 4-hydroxylamino-2,6-dinitrotoluene + H2O + 2 NAD(+)  (intracellular)
   Genes: KP1_1487 or KP1_1845 or KP1_3062

3. R08014, EC 1.-.-.-, 1.7.1.-
   2 H(+) + 2,4,6-trinitrotoluene + 2 NADPH <=> 4-hydroxylamino-2,6-dinitrotoluene + H2O + 2 NADP(+)  (intracellular)
   Genes: KP1_1487 or KP1_1845 or KP1_3062

Subsystem: Nitrotoluene degradation